Lactobacillus rhamnosus R0011 (Tjmoutinho/Lactobacillus): Fructose and mannose metabolism
Organism: Lacticaseibacillus rhamnosus R0011
10 reactions and 19 genes.
The model file names no subsystems; reactions are grouped by the subsystem or pathway that their identifiers have in BiGG, VMH, KEGG or MetaCyc, so a group may be only a fragment of its pathway.

1. rxn02313 (rxn02313_c), EC 1.1.1.-
   NADPH + H+ + L-Sorbose 1P <-> NADP + Sorbitol 6-phosphate  (cytosol)
   Genes: 880592_._5_._peg_._1776

2. D-sorbitol-6-phosphate:NAD 2-oxidoreductase (rxn03886_c), EC 1.1.1.140
   NAD + Sorbitol 6-phosphate <-> NADH + H+ + D-fructose-6-phosphate  (cytosol)
   Genes: 880592_._5_._peg_._1706 or 880592_._5_._peg_._1706

3. ATP:6-deoxy-L-galactose 1-phosphotransferase (rxn02262_c), EC 2.7.1.52
   ATP + L-Fucose <-> ADP + H+ + L-Fucose 1-phosphate  (cytosol)
   Genes: 880592_._5_._peg_._477

4. ATP:D-fructose 1-phosphotransferase (rxn00627_c), EC 2.7.1.3
   ATP + D-Fructose <-> ADP + H+ + D-fructose-1-phosphate  (cytosol)
   Genes: 880592_._5_._peg_._2457

5. ATP:D-fructose-1-phosphate 6-phosphotransferase (rxn01492_c), EC 2.7.1.56
   ATP + D-fructose-1-phosphate <-> ADP + H+ + D-fructose-1,6-bisphosphate  (cytosol)
   Genes: ((880592_._5_._peg_._1121 or 880592_._5_._peg_._1705 or 880592_._5_._peg_._1990) and 880592_._5_._peg_._477) or 880592_._5_._peg_._1976

6. D-Fructose 1-phosphate D-glyceraldehyde-3-phosphate-lyase (rxn01870_c), EC 4.1.2.13
   D-fructose-1-phosphate <-> Glycerone-phosphate + D-Glyceraldehyde  (cytosol)
   Genes: 880592_._5_._peg_._1564 or 880592_._5_._peg_._1783 or 880592_._5_._peg_._1813 or 880592_._5_._peg_._1871

7. L-Rhamnulose-1-phosphate lactaldehyde-lyase (rxn01621_c), EC 4.1.2.19
   L-Rhamnulose 1-phosphate <-> Glycerone-phosphate + L-Lactaldehyde  (cytosol)
   Genes: (880592_._5_._peg_._1142 or 880592_._5_._peg_._2471) or 880592_._5_._peg_._1571

8. L-Rhamnose ketol-isomerase (rxn01761_c), EC 5.3.1.14
   L-Rhamnose <-> L-Rhamnulose  (cytosol)
   Genes: 880592_._5_._peg_._1143 or 880592_._5_._peg_._1143

9. ATP:L-rhamnulose 1-phosphotransferase (rxn02161_c), EC 2.7.1.5
   ATP + L-Rhamnulose <-> ADP + H+ + L-Rhamnulose 1-phosphate  (cytosol)
   Genes: 880592_._5_._peg_._1145 or 880592_._5_._peg_._1769

10. D-Mannose 6-phosphate 1,6-phosphomutase (rxn01329_c), EC 5.4.2.8
   D-mannose-6-phosphate <-> D-Mannose1-phosphate  (cytosol)
   Genes: 880592_._5_._peg_._78